AGORA2 Escherichia coli P0299483 2: Cholesterol metabolism
Organism: Escherichia coli P0299483 2
4 reactions and 3 genes.

- Dimethylallyl diphosphate + Isopentenyl diphosphate => Geranyl diphosphate + Diphosphate in the cytosol. Dimethylallyltranstransferase (EC 2.5.1.1), encoded by unknown gene and ECP02994832_RS19305 and unknown gene and ECP02994832_RS04980.
- Geranyl diphosphate + Isopentenyl diphosphate => Farnesyl diphosphate + Diphosphate in the cytosol. Geranyltranstransferase (EC 2.5.1.10), encoded by unknown gene and ECP02994832_RS04980 and ECP02994832_RS19305 and unknown gene.
- Farnesyl diphosphate + Isopentenyl diphosphate => 2-trans,6-trans,10-trans-geranylgeranyl diphosphate(3-) + Diphosphate in the cytosol. Farnesyltranstransferase (EC 2.5.1.29), encoded by ECP02994832_RS04980.
- Farnesyl diphosphate + Isopentenyl diphosphate => Diphosphate + trans,trans,cis-Geranylgeranyl diphosphate in the cytosol. Farnesyltranstransferase (Trans, Trans, Cis-Geranylgeranyl Diphosphate-Generating) (EC 2.5.1.-), encoded by ECP02994832_RS20560.

Genes: ECP02994832_RS19305, ECP02994832_RS04980, ECP02994832_RS20560